Histidine metabolism in Ruminococcus flavefaciens XPD3002
Subsystem of EMBL GEMs Ruminococcus flavefaciens XPD3002, a genome-scale metabolic model of Ruminococcus flavefaciens XPD3002. It holds 10 reactions and 13 genes.
The model file names no subsystems; reactions are grouped by the subsystem or pathway that their identifiers have in BiGG, VMH, KEGG or MetaCyc, so a group may be only a fragment of its pathway.

- ATP + Alpha-D-Ribose 5-phosphate <-> AMP + H+ + 5-Phospho-alpha-D-ribose 1-diphosphate in the cytosol. Phosphoribosylpyrophosphate synthetase (EC 2.7.6.1), encoded by WP_075423673.1.
- ATP + 5-Phospho-alpha-D-ribose 1-diphosphate -> Diphosphate + 1-(5-Phosphoribosyl)-ATP in the cytosol. ATP phosphoribosyltransferase (EC 2.4.2.17), encoded by WP_075424350.1.
- H2O + 1-(5-Phosphoribosyl)-ATP -> H+ + Diphosphate + 1-(5-Phosphoribosyl)-AMP in the cytosol. Phosphoribosyl-ATP pyrophosphatase (EC 3.6.1.31), encoded by WP_082334942.1.
- H2O + 1-(5-Phosphoribosyl)-AMP -> 1-(5-Phosphoribosyl)-5-[(5-phosphoribosylamino)methylideneamino]imidazole-4-carboxamide in the cytosol. Phosphoribosyl-AMP cyclohydrolase (EC 3.5.4.19), encoded by WP_082334943.1.
- 1-(5-Phosphoribosyl)-5-[(5-phosphoribosylamino)methylideneamino]imidazole-4-carboxamide <-> 5-[(5-phospho-1-deoxyribulos-1-ylamino)methylideneamino]-1-(5-phosphoribosyl)imidazole-4-carboxamide in the cytosol. 1-(5-phosphoribosyl)-5-[(5-phosphoribosylamino)methylideneamino)imidazole-4-carboxamide isomerase (EC 5.3.1.16), encoded by WP_075424344.1.
- L-Glutamine + 5-[(5-phospho-1-deoxyribulos-1-ylamino)methylideneamino]-1-(5-phosphoribosyl)imidazole-4-carboxamide -> 5-Amino-1-(5-Phospho-D-ribosyl)imidazole-4-carboxamide + D-erythro-1-(Imidazol-4-yl)glycerol 3-phosphate + L-Glutamate + H+ in the cytosol. Imidazole-glycerol-3-phosphate synthase (EC 4.1.3.-), encoded by WP_075424342.1 and WP_075424347.1.
- D-erythro-1-(Imidazol-4-yl)glycerol 3-phosphate -> H2O + 3-(Imidazol-4-yl)-2-oxopropyl phosphate in the cytosol. Imidazoleglycerol-phosphate dehydratase (EC 4.2.1.19), encoded by WP_075424413.1.
- L-Glutamate + 3-(Imidazol-4-yl)-2-oxopropyl phosphate -> 2-Oxoglutarate + L-Histidinol phosphate in the cytosol. Histidinol-phosphate transaminase (EC 2.6.1.9), encoded by WP_075424414.1.
- H2O + L-Histidinol phosphate -> L-Histidinol + Phosphate in the cytosol. Histidinol-phosphatase (EC 3.1.3.15), encoded by WP_075423056.1 or WP_075424027.1 or WP_075424458.1.
- H2O + L-Histidinol + 2 Nicotinamide adenine dinucleotide -> 3 H+ + L-Histidine + 2 Nicotinamide adenine dinucleotide - reduced in the cytosol. Histidinol dehydrogenase (EC 1.1.1.23), encoded by WP_075424349.1.

Genes: WP_075424350.1, WP_075424349.1, WP_075423056.1, WP_075424027.1, WP_075424458.1, WP_075424414.1, WP_075424342.1, WP_075424347.1, WP_075424413.1, WP_082334943.1, WP_082334942.1, WP_075424344.1, WP_075423673.1